Vitamin B6 metabolism in Anaeromassilibacillus senegalensis
Subsystem of 1673717.0 (lanl/friendlyNets), a genome-scale metabolic model of Anaeromassilibacillus senegalensis. It holds 7 reactions and 6 genes.
The model file names no subsystems; reactions are grouped by the subsystem or pathway that their identifiers have in BiGG, VMH, KEGG or MetaCyc, so a group may be only a fragment of its pathway.

- 4-(Phosphonooxy)-threonine + H2O => 4-Hydroxy-L-threonine + Phosphate in the cytosol. O-Phospho-4-hydroxy-L-threonine phospho-lyase (adding water) (EC 4.2.3.1), encoded by WP_050697964.1.
- Pyridoxol + ATP => Pyridoxine phosphate + ADP + H+ in the cytosol. ATP:pyridoxine 5'-phosphotransferase (EC 2.7.1.-, 2.7.1.35), encoded by WP_050699097.1.
- PM + ATP => Pyridoxamine phosphate + ADP + H+ in the cytosol. ATP:pyridoxal 5'-phosphotransferase (EC 2.7.1.35), encoded by WP_050699097.1.
- L-Glutamine + Glyceraldehyde3-phosphate + D-Ribulose5-phosphate => 3 H2O + Phosphate + Pyridoxal phosphate + L-Glutamate + H+ in the cytosol. Pyridoxal 5-phosphate synthase, encoded by WP_050698528.1 or WP_050698529.1.
- Pyridoxal phosphate + H2O => Pyridoxal + Phosphate in the cytosol. pyridoxal-5'-phosphate phosphohydrolase (EC 3.1.3.74), encoded by WP_050698863.1.
- ATP + Pyridoxal => ADP + Pyridoxal phosphate + H+ in the cytosol. ATP:pyridoxal 5'-phosphotransferase (EC 2.7.1.35), encoded by WP_050699097.1.
- 2-Oxoglutarate + 4-(Phosphonooxy)-threonine <=> 2-Oxo-3-hydroxy-4-phosphobutanoate + L-Glutamate in the cytosol. O-Phospho-4-hydroxy-L-threonine:2-oxoglutarate aminotransferase (EC 2.6.1.52), encoded by WP_050698891.1.